Tyrosine metabolism in Lactobacillus delbrueckii subsp. allosunkii
Subsystem of Lactobacillus delbrueckii subsp. sunkii strain JCM 17838 (Tjmoutinho/Lactobacillus), a genome-scale metabolic model of Lactobacillus delbrueckii subsp. allosunkii. It holds 4 reactions and 7 genes.
The model file names no subsystems; reactions are grouped by the subsystem or pathway that their identifiers have in BiGG, VMH, KEGG or MetaCyc, so a group may be only a fragment of its pathway.

1. L-tyrosine carboxy-lyase (tyramine-forming), EC 4.1.1.25, 4.1.1.28
   H+ + L-Tyrosine -> CO2 + Tyramine  (cytosol)
   Genes: 1050107_._4_._peg_._463

2. 3,4-Dihydroxy-L-phenylalanine carboxy-lyase, EC 4.1.1.25, 4.1.1.28
   H+ + L-Dopa <-> CO2 + Dopamine  (cytosol)
   Genes: 1050107_._4_._peg_._463

3. 4-Hydroxyphenylpyruvate:oxygen oxidoreductase (decarboxylating), EC 1.2.3.13
   O2 + 2 p-hydroxyphenylpyruvate <-> 2 CO2 + 2 4-Hydroxyphenylacetate  (cytosol)
   Genes: 1050107_._4_._peg_._1385 or 1050107_._4_._peg_._1386 or 1050107_._4_._peg_._1935

4. 3,4-Dihydroxyphenylethyleneglycol:NAD+ oxidoreductase, EC 1.1.1.1
   NAD + 3,4-Dihydroxyphenylethyleneglycol <-> NADH + H+ + 3,4-Dihydroxymandelaldehyde  (cytosol)
   Genes: 1050107_._4_._peg_._1511 or 1050107_._4_._peg_._837 or 1050107_._4_._peg_._940